Metabolic pathways - Cupriavidus malaysiensis (part 4 of 10)
KEGG pathway cup01100
Organism: Cupriavidus malaysiensis (Prokaryotes > Bacteria > Betaproteobacteria > Cupriavidus)
Projected from a reference pathway through KEGG orthologs, so not all of it need apply to this organism.
Only part of this genome's gene assignments is listed here.

Molybdenum cofactor biosynthesis, GTP => molybdenum cofactor (module M00880, complete in this genome):
(5) Adenylated molybdopterin <=> Molybdoenzyme molybdenum cofactor. Adenylated molybdopterin + Molybdate <=> Molybdoenzyme molybdenum cofactor + AMP + H2O (R09735, EC 2.10.1.1). Catalysed by molybdopterin molybdotransferase: BKK80_14285, BKK80_15675, BKK80_32675.

GDP-D-Rha4N biosynthesis, Fru-6P => GDP-D-Rha4N (module M01006, complete in this genome):
(1) D-Fructose 6-phosphate <=> D-Mannose 6-phosphate. D-Mannose 6-phosphate <=> D-Fructose 6-phosphate (R00772, EC 5.3.1.8). Catalysed by mannose-1-phosphate guanylyltransferase / mannose-6-phosphate isomerase: BKK80_05820, BKK80_20165.
(2) D-Mannose 6-phosphate <=> D-Mannose 1-phosphate (R01818, EC 5.4.2.8). Catalysed by phosphomannomutase / phosphoglucomutase: BKK80_05555, BKK80_16915.
(3) D-Mannose 1-phosphate <=> GDP-mannose. GTP + D-Mannose 1-phosphate <=> Diphosphate + GDP-mannose (R00885, EC 2.7.7.13). Catalysed by mannose-1-phosphate guanylyltransferase / mannose-6-phosphate isomerase: BKK80_05820, BKK80_20165.
(4) GDP-mannose <=> GDP-4-dehydro-6-deoxy-D-mannose. GDP-mannose <=> GDP-4-dehydro-6-deoxy-D-mannose + H2O (R00888, EC 4.2.1.47). Catalysed by GDPmannose 4,6-dehydratase: BKK80_20245.
(5) GDP-4-dehydro-6-deoxy-D-mannose <=> GDP-4-amino-4,6-dideoxy-alpha-D-mannose. GDP-4-amino-4,6-dideoxy-alpha-D-mannose + 2-Oxoglutarate <=> GDP-4-dehydro-6-deoxy-D-mannose + L-Glutamate (R10460, EC 2.6.1.102). Catalysed by perosamine synthetase: BKK80_31825.

Adenine ribonucleotide biosynthesis, IMP => ADP,ATP (module M00049, complete in this genome):
(1) IMP <=> N6-(1,2-Dicarboxyethyl)-AMP. GTP + IMP + L-Aspartate <=> GDP + Orthophosphate + N6-(1,2-Dicarboxyethyl)-AMP (R01135, EC 6.3.4.4). Catalysed by adenylosuccinate synthase: BKK80_11870, BKK80_14725.
(2) N6-(1,2-Dicarboxyethyl)-AMP <=> AMP. N6-(1,2-Dicarboxyethyl)-AMP <=> Fumarate + AMP (R01083, EC 4.3.2.2). Catalysed by adenylosuccinate lyase: BKK80_18015.
(3) AMP <=> ADP. ATP + AMP <=> 2 ADP (R00127, EC 2.7.4.3). Catalysed by adenylate kinase: BKK80_04985.
(4) ADP <=> ATP. ATP + NDP <=> ADP + Nucleoside triphosphate (R00331, EC 2.7.4.6). Catalysed by nucleoside-diphosphate kinase: BKK80_14800.

Entner-Doudoroff pathway, glucose-6P => glyceraldehyde-3P + pyruvate (module M00008, complete in this genome):
(1) beta-D-Glucose 6-phosphate <=> D-Glucono-1,5-lactone 6-phosphate. beta-D-Glucose 6-phosphate + NADP+ <=> D-Glucono-1,5-lactone 6-phosphate + NADPH + H+ (R02736, EC 1.1.1.363, 1.1.1.49). Catalysed by glucose-6-phosphate 1-dehydrogenase: BKK80_20000, BKK80_31095.
(2) D-Glucono-1,5-lactone 6-phosphate <=> 6-Phospho-D-gluconate. D-Glucono-1,5-lactone 6-phosphate + H2O <=> 6-Phospho-D-gluconate (R02035, EC 3.1.1.31). Catalysed by 6-phosphogluconolactonase: BKK80_19995.
(3) 6-Phospho-D-gluconate <=> 2-Dehydro-3-deoxy-6-phospho-D-gluconate. 6-Phospho-D-gluconate <=> 2-Dehydro-3-deoxy-6-phospho-D-gluconate + H2O (R02036, EC 4.2.1.12). Catalysed by phosphogluconate dehydratase: BKK80_08020, BKK80_20020.
(4) 2-Dehydro-3-deoxy-6-phospho-D-gluconate <=> D-Glyceraldehyde 3-phosphate + Pyruvate (R05605, EC 4.1.2.14). Catalysed by 2-dehydro-3-deoxyphosphogluconate aldolase / (4S)-4-hydroxy-2-oxoglutarate aldolase: BKK80_25800.

Assimilatory sulfate reduction, sulfate => H2S (module M00176, complete in this genome):
(1) Sulfate <=> Adenylyl sulfate. ATP + Sulfate <=> Diphosphate + Adenylyl sulfate (R00529, EC 2.7.7.4). Catalysed by sulfate adenylyltransferase subunit 1: BKK80_17410; sulfate adenylyltransferase subunit 2: BKK80_17415.
(2) Adenylyl sulfate <=> 3'-Phosphoadenylyl sulfate. ATP + Adenylyl sulfate <=> ADP + 3'-Phosphoadenylyl sulfate (R00509, EC 2.7.1.25). Catalysed by adenylylsulfate kinase: BKK80_16945.
(3) 3'-Phosphoadenylyl sulfate <=> Sulfite. Thioredoxin + 3'-Phosphoadenylyl sulfate <=> Thioredoxin disulfide + Sulfite + Adenosine 3',5'-bisphosphate (R02021, EC 1.8.4.8). Catalysed by phosphoadenosine phosphosulfate reductase: BKK80_17420.
(4) Sulfite <=> Hydrogen sulfide. Hydrogen sulfide + 3 NADP+ + 3 H2O <=> Sulfite + 3 NADPH + 3 H+ (R00858, EC 1.8.1.2). Catalysed by sulfite reductase (NADPH) flavoprotein alpha-component: BKK80_33450; sulfite reductase (NADPH) hemoprotein beta-component: BKK80_17430.

Glycine cleavage system (module M00621, complete in this genome):
(1) Glycine + Lipoylprotein <=> [Protein]-S8-aminomethyldihydrolipoyllysine + CO2 (R03425, EC 1.4.4.2). Catalysed by glycine cleavage system P protein (glycine dehydrogenase): BKK80_00555.
(2) [Protein]-S8-aminomethyldihydrolipoyllysine + Tetrahydrofolate <=> Dihydrolipoylprotein + 5,10-Methylenetetrahydrofolate + Ammonia (R04125, EC 2.1.2.10). Catalysed by glycine cleavage system T protein (aminomethyltransferase): BKK80_00545.
(3) Dihydrolipoylprotein <=> Lipoylprotein. Dihydrolipoylprotein + NAD+ <=> Lipoylprotein + NADH + H+ (R03815, EC 1.8.1.4). Catalysed by dihydrolipoyl dehydrogenase: BKK80_13110, BKK80_14555, BKK80_29170, BKK80_31530.
(4) From the substrate of step 2: Glycine + Tetrahydrofolate <=> Ammonia + 5,10-Methylenetetrahydrofolate. Glycine + Tetrahydrofolate + NAD+ <=> 5,10-Methylenetetrahydrofolate + Ammonia + CO2 + NADH + H+ (R01221, EC 1.4.1.27). Catalysed by glycine cleavage system P protein (glycine dehydrogenase): BKK80_00555; dihydrolipoyl dehydrogenase: BKK80_13110, BKK80_14555, BKK80_29170, BKK80_31530; glycine cleavage system T protein (aminomethyltransferase): BKK80_00545; glycine cleavage system H protein: BKK80_00550.

Catechol ortho-cleavage, catechol => 3-oxoadipate (module M00568, complete in this genome):
(1) Catechol <=> cis,cis-Muconate. Catechol + Oxygen <=> cis,cis-Muconate (R00817, EC 1.13.11.1). Catalysed by catechol 1,2-dioxygenase: BKK80_33090.
(2) cis,cis-Muconate <=> (S)-5-Oxo-2,5-dihydrofuran-2-acetate (R06989, EC 5.5.1.1). Catalysed by muconate cycloisomerase: BKK80_27410, BKK80_33095.
(3) (S)-5-Oxo-2,5-dihydrofuran-2-acetate <=> 2-Oxo-2,3-dihydrofuran-5-acetate (R06990, EC 5.3.3.4). Catalysed by muconolactone D-isomerase: BKK80_01560, BKK80_27405, BKK80_27435.
(4) 2-Oxo-2,3-dihydrofuran-5-acetate <=> 3-Oxoadipate. 2-Oxo-2,3-dihydrofuran-5-acetate + H2O <=> 3-Oxoadipate (R02991, EC 3.1.1.24). Catalysed by 3-oxoadipate enol-lactonase: BKK80_02450, BKK80_12625, BKK80_16600, BKK80_27440; 3-oxoadipate enol-lactonase / 4-carboxymuconolactone decarboxylase: BKK80_27960.

Leucine biosynthesis, 2-oxoisovalerate => 2-oxoisocaproate (module M00432, complete in this genome):
(1) 3-Methyl-2-oxobutanoic acid + Acetyl-CoA <=> alpha-Isopropylmalate. alpha-Isopropylmalate + CoA <=> Acetyl-CoA + 3-Methyl-2-oxobutanoic acid + H2O (R01213, EC 2.3.3.13). Catalysed by 2-isopropylmalate synthase: BKK80_07190, BKK80_10735.
(2) alpha-Isopropylmalate => (2R,3S)-3-Isopropylmalate. alpha-Isopropylmalate <=> 2-Isopropylmaleate + H2O (R03968, EC 4.2.1.33). Catalysed by 3-isopropylmalate/(R)-2-methylmalate dehydratase large subunit: BKK80_03135, BKK80_15840, BKK80_20275, BKK80_25240, BKK80_29585; 3-isopropylmalate/(R)-2-methylmalate dehydratase small subunit: BKK80_03140, BKK80_15830, BKK80_20270, BKK80_25245. Then: (2R,3S)-3-Isopropylmalate <=> 2-Isopropylmaleate + H2O (R04001, EC 4.2.1.33). Catalysed by 3-isopropylmalate/(R)-2-methylmalate dehydratase large subunit: BKK80_03135, BKK80_15840, BKK80_20275, BKK80_25240, BKK80_29585; 3-isopropylmalate/(R)-2-methylmalate dehydratase small subunit: BKK80_03140, BKK80_15830, BKK80_20270, BKK80_25245.
(3) (2R,3S)-3-Isopropylmalate <=> 4-Methyl-2-oxopentanoate. (2R,3S)-3-Isopropylmalate + NAD+ <=> (2S)-2-Isopropyl-3-oxosuccinate + NADH + H+ (R04426, EC 1.1.1.85). Catalysed by 3-isopropylmalate dehydrogenase: BKK80_15825, BKK80_30820. Then: 4-Methyl-2-oxopentanoate + CO2 <=> (2S)-2-Isopropyl-3-oxosuccinate (R01652). Non-enzymatic.

Fatty acid biosynthesis, initiation (module M00082, complete in this genome):
(1) Acetyl-CoA <=> Malonyl-CoA. ATP + Acetyl-CoA + HCO3- <=> ADP + Orthophosphate + Malonyl-CoA (R00742, EC 6.4.1.2). Catalysed by acetyl-CoA carboxylase, biotin carboxylase subunit: BKK80_18265; acetyl-CoA carboxylase carboxyl transferase subunit alpha: BKK80_09265; acetyl-CoA carboxylase carboxyl transferase subunit beta: BKK80_15785; acetyl-CoA carboxylase biotin carboxyl carrier protein: BKK80_02910, BKK80_18260, BKK80_23205; acetyl-CoA/propionyl-CoA/long-chain acyl-CoA carboxylase, biotin carboxylase, biotin carboxyl carrier protein: BKK80_12615.
(2) Malonyl-CoA <=> Malonyl-[acyl-carrier protein]. Malonyl-CoA + Acyl-carrier protein <=> CoA + Malonyl-[acyl-carrier protein] (R01626, EC 2.3.1.39). Catalysed by [acyl-carrier-protein] S-malonyltransferase: BKK80_15605.
(3) From the substrate of step 1: Acetyl-CoA <=> Acetyl-[acyl-carrier protein]. Reaction R01624.
(4) Acetyl-[acyl-carrier protein] + Malonyl-[acyl-carrier protein] <=> Acetoacetyl-[acp]. Reaction R04355 (BKK80_27730, BKK80_29360, BKK80_15590, BKK80_23870, BKK80_29345), as in step 1 of module M00083.
* Alternative to steps 3-4: Acetyl-CoA + Malonyl-[acyl-carrier protein] <=> Acetoacetyl-[acp]. Acetyl-CoA + Malonyl-[acyl-carrier protein] <=> Acetoacetyl-[acp] + CoA + CO2 (R10707, EC 2.3.1.180). Catalysed by 3-oxoacyl-[acyl-carrier-protein] synthase III: BKK80_15610.

dTDP-L-Rha biosynthesis, Glc-1P => dTDP-L-Rha (module M00793, complete in this genome):
(1) D-Glucose 1-phosphate <=> dTDP-glucose. dTTP + D-Glucose 1-phosphate <=> Diphosphate + dTDP-glucose (R02328, EC 2.7.7.24). Catalysed by glucose-1-phosphate thymidylyltransferase: BKK80_05675, BKK80_17065.
(2) dTDP-glucose <=> dTDP-4-oxo-6-deoxy-D-glucose. dTDP-glucose <=> dTDP-4-oxo-6-deoxy-D-glucose + H2O (R06513, EC 4.2.1.46). Catalysed by dTDP-glucose 4,6-dehydratase: BKK80_05665, BKK80_17075.
(3) dTDP-4-oxo-6-deoxy-D-glucose <=> dTDP-4-dehydro-beta-L-rhamnose (R06514, EC 5.1.3.13). Catalysed by dTDP-4-dehydrorhamnose 3,5-epimerase: BKK80_05680, BKK80_17060, BKK80_31870.
(4) dTDP-4-dehydro-beta-L-rhamnose <=> dTDP-L-rhamnose. dTDP-L-rhamnose + NADP+ <=> dTDP-4-dehydro-beta-L-rhamnose + NADPH + H+ (R02777, EC 1.1.1.133). Catalysed by dTDP-4-dehydrorhamnose reductase: BKK80_05670, BKK80_17070.

Lipoic acid biosynthesis, plants and bacteria, octanoyl-ACP => dihydrolipoyl-E2/H (module M00881, complete in this genome):
(1) Octanoyl-[acp] <=> [Lipoyl-carrier protein E2]-N6-octanoyl-L-lysine. Octanoyl-[acp] + Lipoyl-carrier protein E2 <=> [Lipoyl-carrier protein E2]-N6-octanoyl-L-lysine + Acyl-carrier protein (R12427, EC 2.3.1.181). Catalysed by lipoyl(octanoyl) transferase: BKK80_02325.
(2) [Lipoyl-carrier protein E2]-N6-octanoyl-L-lysine <=> Enzyme N6-(dihydrolipoyl)lysine. [Lipoyl-carrier protein E2]-N6-octanoyl-L-lysine + [Fe-S] cluster scaffold protein carrying a [4Fe-4S]2+ cluster + 2 S-Adenosyl-L-methionine + 2 Reduced [2Fe-2S] ferredoxin + 8 H+ <=> Enzyme N6-(dihydrolipoyl)lysine + [Fe-S] cluster scaffold protein + 2 Hydrogen sulfide + 4 Fe2+ + 2 L-Methionine + 2 5'-Deoxyadenosine + 2 Oxidized [2Fe-2S] ferredoxin (R12423, EC 2.8.1.8). Catalysed by lipoyl synthase: BKK80_02330.
(3) From the substrate of step 1: Octanoyl-[acp] <=> [Glycine cleavage system H]-N6-octanoyl-L-lysine. Octanoyl-[acp] + Glycine cleavage system H <=> [Glycine cleavage system H]-N6-octanoyl-L-lysine + Acyl-carrier protein (R12428, EC 2.3.1.181). Catalysed by lipoyl(octanoyl) transferase: BKK80_02325.
(4) [Glycine cleavage system H]-N6-octanoyl-L-lysine <=> Dihydrolipoylprotein. [Glycine cleavage system H]-N6-octanoyl-L-lysine + [Fe-S] cluster scaffold protein carrying a [4Fe-4S]2+ cluster + 2 S-Adenosyl-L-methionine + 2 Reduced [2Fe-2S] ferredoxin + 8 H+ <=> Dihydrolipoylprotein + [Fe-S] cluster scaffold protein + 2 Hydrogen sulfide + 4 Fe2+ + 2 L-Methionine + 2 5'-Deoxyadenosine + 2 Oxidized [2Fe-2S] ferredoxin (R12424, EC 2.8.1.8). Catalysed by lipoyl synthase: BKK80_02330.

Guanine ribonucleotide degradation, GMP => Urate (module M00959, complete in this genome):
(1) GMP <=> Guanosine. GMP + H2O <=> Guanosine + Orthophosphate (R01227, EC 3.1.3.5). Catalysed by 5'-nucleotidase: BKK80_31190; 5'/3'-nucleotidase: BKK80_14840; 5'-nucleotidase / UDP-sugar diphosphatase: BKK80_33110.
(2) Guanosine <=> Guanine. Guanosine + Orthophosphate <=> Guanine + alpha-D-Ribose 1-phosphate (R02147, EC 2.4.2.1). Catalysed by purine-nucleoside/S-methyl-5'-thioadenosine phosphorylase / adenosine deaminase: BKK80_12875; purine/pyrimidine-nucleoside phosphorylase: BKK80_17735.
(3) Guanine <=> Xanthine. Guanine + H2O <=> Xanthine + Ammonia (R01676, EC 3.5.4.3). Catalysed by guanine deaminase: BKK80_07060.
(4) Xanthine <=> Urate. Reaction R02103 (BKK80_07080, BKK80_07075), as in step 7 of module M00958.

GDP-DDmanHep biosynthesis, sedoheptulose-7P => GDP-DDmanHep (module M01028, complete in this genome):
(1) Sedoheptulose 7-phosphate <=> D-glycero-alpha-D-manno-Heptose 7-phosphate (R09769, EC 5.3.1.28). Catalysed by D-sedoheptulose 7-phosphate isomerase: BKK80_00245, BKK80_17035.
(2) D-glycero-alpha-D-manno-Heptose 7-phosphate <=> D-glycero-alpha-D-manno-Heptose 1,7-bisphosphate. D-glycero-alpha-D-manno-Heptose 7-phosphate + ATP <=> D-glycero-alpha-D-manno-Heptose 1,7-bisphosphate + ADP (R09770, EC 2.7.1.168). Catalysed by D-glycero-alpha-D-manno-heptose-7-phosphate kinase: BKK80_17040.
(3) D-glycero-alpha-D-manno-Heptose 1,7-bisphosphate <=> D-glycero-alpha-D-manno-Heptose 1-phosphate. D-glycero-alpha-D-manno-Heptose 1,7-bisphosphate + H2O <=> D-glycero-alpha-D-manno-Heptose 1-phosphate + Orthophosphate (R09771, EC 3.1.3.83). Catalysed by D-glycero-D-manno-heptose 1,7-bisphosphate phosphatase: BKK80_04310, BKK80_17025, BKK80_34250.
(4) D-glycero-alpha-D-manno-Heptose 1-phosphate <=> GDP-D-glycero-alpha-D-manno-heptose. D-glycero-alpha-D-manno-Heptose 1-phosphate + GTP <=> GDP-D-glycero-alpha-D-manno-heptose + Diphosphate (R09772, EC 2.7.7.71). Catalysed by D-glycero-alpha-D-manno-heptose 1-phosphate guanylyltransferase: BKK80_17030.

UDP-GalNAcA biosynthesis, UDP-GlcNAc => UDP-GalNAcA (module M01036, complete in this genome):
(1) UDP-N-acetyl-alpha-D-glucosamine <=> UDP-N-acetyl-2-amino-2-deoxy-D-glucuronate. UDP-N-acetyl-alpha-D-glucosamine + 2 NAD+ + H2O <=> UDP-N-acetyl-2-amino-2-deoxy-D-glucuronate + 2 NADH + 2 H+ (R00421, EC 1.1.1.136). Catalysed by UDP-N-acetyl-D-glucosamine/UDP-N-acetyl-D-galactosamine dehydrogenase: BKK80_05620.
(2) UDP-N-acetyl-2-amino-2-deoxy-D-glucuronate <=> UDP-N-acetyl-D-galactosaminuronic acid (R08706, EC 5.1.3.45). Catalysed by UDP-N-acetylglucosamine/UDP-N-acetyl-alpha-D-glucosaminouronate 4-epimerase: BKK80_05625.
(3) From the substrate of step 1: UDP-N-acetyl-alpha-D-glucosamine <=> UDP-N-acetyl-D-galactosamine (R00418, EC 5.1.3.7). Catalysed by UDP-N-acetylglucosamine/UDP-N-acetyl-alpha-D-glucosaminouronate 4-epimerase: BKK80_05625.
(4) UDP-N-acetyl-D-galactosamine <=> UDP-N-acetyl-D-galactosaminuronic acid. UDP-N-acetyl-D-galactosamine + 2 NAD+ + H2O <=> UDP-N-acetyl-D-galactosaminuronic acid + 2 NADH + 2 H+ (R06894, EC 1.1.1.-). Catalysed by UDP-N-acetyl-D-glucosamine/UDP-N-acetyl-D-galactosamine dehydrogenase: BKK80_05620.

UDP-MurNAc biosynthesis, anhMurNAc => UDP-MurNAc (module M00996, complete in this genome):
(1) 1,6-Anhydro-N-acetyl-beta-muramate <=> N-Acetylmuramic acid 6-phosphate. ATP + 1,6-Anhydro-N-acetyl-beta-muramate + H2O <=> ADP + N-Acetylmuramic acid 6-phosphate (R12755, EC 2.7.1.170). Catalysed by anhydro-N-acetylmuramic acid kinase: BKK80_04165.
(2) N-Acetylmuramic acid 6-phosphate <=> N-Acetylmuramate. N-Acetylmuramic acid 6-phosphate + H2O <=> N-Acetylmuramate + Orthophosphate (R11785, EC 3.1.3.105). Catalysed by N-acetyl-D-muramate 6-phosphate phosphatase: BKK80_06320.
(3) N-Acetylmuramate <=> N-Acetylmuramic acid alpha-1-phosphate. N-Acetylmuramate + ATP <=> N-Acetylmuramic acid alpha-1-phosphate + ADP (R11024, EC 2.7.1.221). Catalysed by N-acetylmuramate 1-kinase: BKK80_04265.
(4) N-Acetylmuramic acid alpha-1-phosphate <=> UDP-N-acetylmuramate. N-Acetylmuramic acid alpha-1-phosphate + UTP <=> UDP-N-acetylmuramate + Diphosphate (R11025, EC 2.7.7.99). Catalysed by N-acetyl-alpha-D-muramate 1-phosphate uridylyltransferase: BKK80_04250.

Serine biosynthesis, glycerate-3P => serine (module M00020, complete in this genome):
(1) 3-Phospho-D-glycerate <=> 3-Phosphonooxypyruvate. 3-Phospho-D-glycerate + NAD+ <=> 3-Phosphonooxypyruvate + NADH + H+ (R01513, EC 1.1.1.95). Catalysed by D-3-phosphoglycerate dehydrogenase / 2-oxoglutarate reductase: BKK80_01030, BKK80_23745, BKK80_28010, BKK80_31450.
(2) 3-Phosphonooxypyruvate <=> O-Phospho-L-serine. O-Phospho-L-serine + 2-Oxoglutarate <=> 3-Phosphonooxypyruvate + L-Glutamate (R04173, EC 2.6.1.52). Catalysed by phosphoserine aminotransferase: BKK80_06345, BKK80_31770.
(3) O-Phospho-L-serine <=> L-Serine. O-Phospho-L-serine + H2O <=> L-Serine + Orthophosphate (R00582, EC 3.1.3.3). Catalysed by phosphoserine phosphatase: BKK80_12790.

Phenylalanine biosynthesis, chorismate => phenylpyruvate => phenylalanine (module M00024, complete in this genome):
(1) Chorismate <=> Prephenate (R01715, EC 5.4.99.5). Catalysed by chorismate mutase / prephenate dehydratase: BKK80_06350.
(2) Prephenate <=> Phenylpyruvate. Prephenate <=> Phenylpyruvate + H2O + CO2 (R01373, EC 4.2.1.51). Catalysed by chorismate mutase / prephenate dehydratase: BKK80_06350.
(3) Phenylpyruvate <=> L-Phenylalanine. L-Phenylalanine + 2-Oxoglutarate <=> Phenylpyruvate + L-Glutamate (R00694, EC 2.6.1.1, 2.6.1.57, 2.6.1.9). Catalysed by aspartate aminotransferase: BKK80_05040, BKK80_11335, BKK80_27120; histidinol-phosphate aminotransferase: BKK80_06355, BKK80_19380; aromatic-amino-acid transaminase: BKK80_07905, BKK80_24260.

Proline biosynthesis, glutamate => proline (module M00015, complete in this genome):
(1) L-Glutamate <=> L-Glutamyl 5-phosphate. ATP + L-Glutamate <=> ADP + L-Glutamyl 5-phosphate (R00239, EC 2.7.2.11). Catalysed by glutamate 5-kinase: BKK80_18465.
(2) L-Glutamyl 5-phosphate <=> L-Glutamate 5-semialdehyde. L-Glutamate 5-semialdehyde + Orthophosphate + NADP+ <=> L-Glutamyl 5-phosphate + NADPH + H+ (R03313, EC 1.2.1.41). Catalysed by glutamate-5-semialdehyde dehydrogenase: BKK80_18090.
(3) L-Glutamate 5-semialdehyde <=> (S)-1-Pyrroline-5-carboxylate. L-Glutamate 5-semialdehyde <=> (S)-1-Pyrroline-5-carboxylate + H2O (R03314). Non-enzymatic.
(4) (S)-1-Pyrroline-5-carboxylate <=> L-Proline. L-Proline + NADP+ <=> (S)-1-Pyrroline-5-carboxylate + NADPH + H+ (R01251, EC 1.5.1.2). Catalysed by pyrroline-5-carboxylate reductase: BKK80_17925.

UDP-Glc biosynthesis, Glc => UDP-Glc (module M00549, complete in this genome):
(1) alpha-D-Glucose <=> alpha-D-Glucose 6-phosphate. ATP + alpha-D-Glucose <=> ADP + alpha-D-Glucose 6-phosphate (R01786, EC 2.7.1.2). Catalysed by glucokinase: BKK80_19990.
(2) alpha-D-Glucose 6-phosphate <=> D-Glucose 1-phosphate. D-Glucose 1-phosphate <=> alpha-D-Glucose 6-phosphate (R00959, EC 5.4.2.2). Catalysed by phosphomannomutase / phosphoglucomutase: BKK80_05555, BKK80_16915.
(3) D-Glucose 1-phosphate <=> UDP-glucose. UTP + D-Glucose 1-phosphate <=> Diphosphate + UDP-glucose (R00289, EC 2.7.7.9). Catalysed by UTP--glucose-1-phosphate uridylyltransferase: BKK80_16410.

Phosphatidylethanolamine (PE) biosynthesis, PA => PS => PE (module M00093, complete in this genome):
(1) Phosphatidate <=> CDP-diacylglycerol. CTP + Phosphatidate <=> Diphosphate + CDP-diacylglycerol (R01799, EC 2.7.7.41). Catalysed by phosphatidate cytidylyltransferase: BKK80_10055.
(2) CDP-diacylglycerol <=> Phosphatidylserine. CDP-diacylglycerol + L-Serine <=> CMP + Phosphatidylserine (R01800, EC 2.7.8.8). Catalysed by CDP-diacylglycerol---serine O-phosphatidyltransferase: BKK80_07180, BKK80_28810.
(3) Phosphatidylserine <=> Phosphatidylethanolamine. Phosphatidylserine <=> Phosphatidylethanolamine + CO2 (R02055, EC 4.1.1.65). Catalysed by phosphatidylserine decarboxylase: BKK80_07175.

Arginine biosynthesis, ornithine => arginine (module M00844, complete in this genome):
(1) Carbamoyl phosphate + L-Ornithine <=> L-Citrulline. Carbamoyl phosphate + L-Ornithine <=> Orthophosphate + L-Citrulline (R01398, EC 2.1.3.3). Catalysed by ornithine carbamoyltransferase: BKK80_17740.
(2) L-Citrulline + L-Aspartate <=> N-(L-Arginino)succinate. ATP + L-Citrulline + L-Aspartate <=> AMP + Diphosphate + N-(L-Arginino)succinate (R01954, EC 6.3.4.5). Catalysed by argininosuccinate synthase: BKK80_20650.
(3) N-(L-Arginino)succinate <=> L-Arginine + Fumarate. N-(L-Arginino)succinate <=> Fumarate + L-Arginine (R01086, EC 4.3.2.1). Catalysed by argininosuccinate lyase: BKK80_12580, BKK80_17150.

Cysteine biosynthesis, serine => cysteine (module M00021, complete in this genome):
(1) L-Serine <=> O-Acetyl-L-serine. L-Serine + Acetyl-CoA <=> O-Acetyl-L-serine + CoA (R00586, EC 2.3.1.30). Catalysed by serine O-acetyltransferase: BKK80_09225.
(2) O-Acetyl-L-serine + Hydrogen sulfide <=> L-Cysteine. O-Acetyl-L-serine + Hydrogen sulfide <=> L-Cysteine + Acetate (R00897, EC 2.5.1.47). Catalysed by cysteine synthase: BKK80_10590, BKK80_29965.

Glutathione biosynthesis, glutamate => glutathione (module M00118, complete in this genome):
(1) L-Glutamate <=> gamma-L-Glutamyl-L-cysteine. ATP + L-Glutamate + L-Cysteine <=> ADP + Orthophosphate + gamma-L-Glutamyl-L-cysteine (R00894, EC 6.3.2.2). Catalysed by glutamate---cysteine ligase: BKK80_03355; glutamate---cysteine ligase / carboxylate-amine ligase: BKK80_00575.
(2) gamma-L-Glutamyl-L-cysteine <=> Glutathione. ATP + gamma-L-Glutamyl-L-cysteine + Glycine <=> ADP + Orthophosphate + Glutathione (R00497, EC 6.3.2.3). Catalysed by glutathione synthase: BKK80_03360.

Benzene degradation, benzene => catechol (module M00548, complete in this genome):
(1) Benzene <=> Phenol. Benzene + Oxygen + NADH + H+ <=> Phenol + NAD+ + H2O (R10042, EC 1.14.13.244). Catalysed by phenol/toluene 2-monooxygenase (NADH) P3/A3: BKK80_29260; phenol/toluene 2-monooxygenase (NADH) P1/A1: BKK80_29270; phenol/toluene 2-monooxygenase (NADH) P2/A2: BKK80_29265; phenol/toluene 2-monooxygenase (NADH) P4/A4: BKK80_29255; phenol/toluene 2-monooxygenase (NADH) P5/A5: BKK80_29250; phenol/toluene 2-monooxygenase (NADH) P0/A0: BKK80_29275.
(2) Phenol <=> Catechol. Phenol + Oxygen + NADH + H+ <=> Catechol + NAD+ + H2O (R10043, EC 1.14.13.244). Catalysed by phenol/toluene 2-monooxygenase (NADH) P3/A3: BKK80_29260; phenol/toluene 2-monooxygenase (NADH) P1/A1: BKK80_29270; phenol/toluene 2-monooxygenase (NADH) P2/A2: BKK80_29265; phenol/toluene 2-monooxygenase (NADH) P4/A4: BKK80_29255; phenol/toluene 2-monooxygenase (NADH) P5/A5: BKK80_29250; phenol/toluene 2-monooxygenase (NADH) P0/A0: BKK80_29275.

Phosphate acetyltransferase-acetate kinase pathway, acetyl-CoA => acetate (module M00579, complete in this genome):
(1) Acetyl-CoA <=> Acetyl phosphate. Acetyl-CoA + Orthophosphate <=> CoA + Acetyl phosphate (R00230, EC 2.3.1.8). Catalysed by phosphate acetyltransferase: BKK80_05135, BKK80_30930.
(2) Acetyl phosphate <=> Acetate. ATP + Acetate <=> ADP + Acetyl phosphate (R00315, EC 2.7.2.1). Catalysed by acetate kinase: BKK80_05130.

Salicylate degradation, salicylate => gentisate (module M00638, complete in this genome):
(1) Salicylate <=> 2,5-Dihydroxybenzoate. Salicylate + NADH + Oxygen + H+ <=> 2,5-Dihydroxybenzoate + NAD+ + H2O (R07709, EC 1.14.13.172). Catalysed by naphthalene 1,2-dioxygenase ferredoxin reductase component: BKK80_25160; salicylate 5-hydroxylase large subunit: BKK80_25155; salicylate 5-hydroxylase small subunit: BKK80_25150. Alternatively: Salicylate + NADPH + Oxygen + H+ <=> 2,5-Dihydroxybenzoate + NADP+ + H2O (R07710, EC 1.14.13.172). Catalysed by naphthalene 1,2-dioxygenase ferredoxin reductase component: BKK80_25160; salicylate 5-hydroxylase large subunit: BKK80_25155; salicylate 5-hydroxylase small subunit: BKK80_25150.

Proline degradation, proline => glutamate (module M00970, complete in this genome):
(1) L-Proline <=> (S)-1-Pyrroline-5-carboxylate. L-Proline + Quinone <=> (S)-1-Pyrroline-5-carboxylate + Hydroquinone (R01253, EC 1.5.5.2). Catalysed by RHH-type transcriptional regulator, proline utilization regulon repressor / proline dehydrogenase / delta 1-pyrroline-5-carboxylate dehydrogenase: putA (BKK80_00595).
(2) (S)-1-Pyrroline-5-carboxylate <=> L-Glutamate 5-semialdehyde. L-Glutamate 5-semialdehyde <=> (S)-1-Pyrroline-5-carboxylate + H2O (R03314). Non-enzymatic.
(3) L-Glutamate 5-semialdehyde <=> L-Glutamate. L-Glutamate 5-semialdehyde + NADP+ + H2O <=> L-Glutamate + NADPH + H+ (R13148, EC 1.2.1.88). Catalysed by RHH-type transcriptional regulator, proline utilization regulon repressor / proline dehydrogenase / delta 1-pyrroline-5-carboxylate dehydrogenase: putA.

Pentose phosphate pathway (Pentose phosphate cycle) (module M00004, partly present):
(1) beta-D-Glucose 6-phosphate <=> D-Glucono-1,5-lactone 6-phosphate. Reaction R02736 (BKK80_20000, BKK80_31095), as in step 1 of module M00008. Alternatively: beta-D-Glucose 6-phosphate + NAD+ <=> D-Glucono-1,5-lactone 6-phosphate + NADH + H+ (R10907, EC 1.1.1.363). Catalysed by glucose-6-phosphate 1-dehydrogenase: BKK80_20000, BKK80_31095.
(2) D-Glucono-1,5-lactone 6-phosphate <=> 6-Phospho-D-gluconate. Reaction R02035 (BKK80_19995), as in step 2 of module M00008.
(3) 6-Phospho-D-gluconate <=> D-Ribulose 5-phosphate. Reaction R01528 or R10221.
(4) D-Ribulose 5-phosphate <=> D-Xylulose 5-phosphate. Reaction R01529 (BKK80_18805), as in step 4 of module M00007.
(5) From the product of step 3: D-Ribulose 5-phosphate <=> D-Ribose 5-phosphate. Reaction R01056 (BKK80_14670), as in step 5 of module M00007.
(6) D-Ribose 5-phosphate + D-Xylulose 5-phosphate <=> Sedoheptulose 7-phosphate + D-Glyceraldehyde 3-phosphate. Reaction R01641 (BKK80_16960, BKK80_16965, BKK80_18140), as in step 3 of module M00007.
(7) Sedoheptulose 7-phosphate + D-Glyceraldehyde 3-phosphate <=> D-Erythrose 4-phosphate + D-Fructose 6-phosphate. Reaction R08575 (BKK80_14675), as in step 2 of module M00007.
(8) D-Erythrose 4-phosphate + D-Xylulose 5-phosphate <=> D-Fructose 6-phosphate + D-Glyceraldehyde 3-phosphate. Reaction R01067 (BKK80_16960, BKK80_16965, BKK80_18140), as in step 1 of module M00007.
(9) D-Fructose 6-phosphate <=> alpha-D-Glucose 6-phosphate. alpha-D-Glucose 6-phosphate <=> D-Fructose 6-phosphate (R13199, EC 5.3.1.9). Catalysed by glucose-6-phosphate isomerase: BKK80_11645, BKK80_31090.
(10) alpha-D-Glucose 6-phosphate <=> beta-D-Glucose 6-phosphate (R02739, EC 5.3.1.9). Catalysed by glucose-6-phosphate isomerase: BKK80_11645, BKK80_31090.

Reductive citrate cycle (Arnon-Buchanan cycle) (module M00173, partly present):
(1) Acetyl-CoA <=> Pyruvate. Reaction R01196 or R10866.
(2) Pyruvate <=> Phosphoenolpyruvate. ATP + Pyruvate + H2O <=> AMP + Phosphoenolpyruvate + Orthophosphate (R00199, EC 2.7.9.2). Catalysed by pyruvate, water dikinase: BKK80_10115.
(3) Phosphoenolpyruvate <=> Oxaloacetate. Orthophosphate + Oxaloacetate <=> H2O + Phosphoenolpyruvate + CO2 (R00345, EC 4.1.1.31). Catalysed by phosphoenolpyruvate carboxylase: BKK80_17140.
* Alternative to steps 2-3: Pyruvate <=> Oxaloacetate. ATP + Pyruvate + HCO3- <=> ADP + Orthophosphate + Oxaloacetate (R00344, EC 6.4.1.1). Catalysed by pyruvate carboxylase: BKK80_29070.
(4) Oxaloacetate <=> (S)-Malate. Reaction R00342 (BKK80_15905), as in step 10 of module M00009.
(5) (S)-Malate <=> Fumarate. Reaction R01082 (BKK80_15410, fumC, BKK80_34475), as in step 9 of module M00009.
(6) Fumarate <=> Succinate. Reaction R02164 (BKK80_15885, BKK80_15880, BKK80_15895, BKK80_15890), as in step 8 of module M00009.
(7) Succinate <=> Succinyl-CoA. Reaction R00405 (BKK80_04680, BKK80_04675), as in step 7 of module M00009.
(8) Succinyl-CoA <=> 2-Oxoglutarate. Reaction R01197.
(9) 2-Oxoglutarate <=> Isocitrate. Reaction R00267 (BKK80_17700, BKK80_24610), as in step 3 of module M00009.
(10) Isocitrate <=> cis-Aconitate. Reaction R01900 (BKK80_15930, BKK80_31940), as in step 2 of module M00009.
(11) cis-Aconitate <=> Citrate. Reaction R01325 (BKK80_15930, BKK80_31940), as in step 2 of module M00009.
(12) Citrate <=> (3S)-Citryl-CoA. Reaction R01322.
(13) (3S)-Citryl-CoA <=> Oxaloacetate + Acetyl-CoA. Reaction R00354.

KDO2-lipid A biosynthesis, Raetz pathway, LpxL-LpxM type (module M00060, partly present):
(1) UDP-N-acetyl-alpha-D-glucosamine <=> UDP-3-O-(3-hydroxytetradecanoyl)-N-acetylglucosamine. (3R)-3-Hydroxytetradecanoyl-[acyl-carrier protein] + UDP-N-acetyl-alpha-D-glucosamine <=> Acyl-carrier protein + UDP-3-O-(3-hydroxytetradecanoyl)-N-acetylglucosamine (R04567, EC 2.3.1.129). Catalysed by UDP-N-acetylglucosamine acyltransferase: BKK80_10090.
(2) UDP-3-O-(3-hydroxytetradecanoyl)-N-acetylglucosamine <=> UDP-3-O-(3-hydroxytetradecanoyl)-D-glucosamine. UDP-3-O-(3-hydroxytetradecanoyl)-N-acetylglucosamine + H2O <=> UDP-3-O-(3-hydroxytetradecanoyl)-D-glucosamine + Acetate (R04587, EC 3.5.1.108). Catalysed by UDP-3-O-[3-hydroxymyristoyl] N-acetylglucosamine deacetylase: BKK80_18550.
(3) UDP-3-O-(3-hydroxytetradecanoyl)-D-glucosamine <=> UDP-2,3-bis(3-hydroxytetradecanoyl)glucosamine. UDP-3-O-(3-hydroxytetradecanoyl)-D-glucosamine + (3R)-3-Hydroxytetradecanoyl-[acyl-carrier protein] <=> UDP-2,3-bis(3-hydroxytetradecanoyl)glucosamine + Acyl-carrier protein (R04550, EC 2.3.1.191). Catalysed by UDP-3-O-[3-hydroxymyristoyl] glucosamine N-acyltransferase: BKK80_10080.
(4) UDP-2,3-bis(3-hydroxytetradecanoyl)glucosamine <=> Lipid X. UDP-2,3-bis(3-hydroxytetradecanoyl)glucosamine + H2O <=> UMP + Lipid X (R04549, EC 3.6.1.54). Catalysed by UDP-2,3-diacylglucosamine hydrolase: BKK80_09235.
(5) UDP-2,3-bis(3-hydroxytetradecanoyl)glucosamine + Lipid X <=> Lipid A disaccharide. UDP-2,3-bis(3-hydroxytetradecanoyl)glucosamine + Lipid X <=> UDP + Lipid A disaccharide (R04606, EC 2.4.1.182). Catalysed by lipid-A-disaccharide synthase: BKK80_10095.
(6) Lipid A disaccharide <=> 2,3,2'3'-Tetrakis(3-hydroxytetradecanoyl)-D-glucosaminyl-1,6-beta-D-glucosamine 1,4'-bisphosphate. ATP + Lipid A disaccharide <=> ADP + 2,3,2'3'-Tetrakis(3-hydroxytetradecanoyl)-D-glucosaminyl-1,6-beta-D-glucosamine 1,4'-bisphosphate (R04657, EC 2.7.1.130). Catalysed by tetraacyldisaccharide 4'-kinase: BKK80_05000.
(7) 2,3,2'3'-Tetrakis(3-hydroxytetradecanoyl)-D-glucosaminyl-1,6-beta-D-glucosamine 1,4'-bisphosphate <=> 3-Deoxy-D-manno-octulosonyl-lipid IV(A). 2,3,2'3'-Tetrakis(3-hydroxytetradecanoyl)-D-glucosaminyl-1,6-beta-D-glucosamine 1,4'-bisphosphate + CMP-3-deoxy-D-manno-octulosonate <=> 3-Deoxy-D-manno-octulosonyl-lipid IV(A) + CMP (R04658, EC 2.4.99.12). Catalysed by 3-deoxy-D-manno-octulosonic-acid transferase: BKK80_16905.
(8) 3-Deoxy-D-manno-octulosonyl-lipid IV(A) <=> KDO2-lipid IVA. 3-Deoxy-D-manno-octulosonyl-lipid IV(A) + CMP-3-deoxy-D-manno-octulosonate <=> KDO2-lipid IVA + CMP (R05074, EC 2.4.99.13). Catalysed by 3-deoxy-D-manno-octulosonic-acid transferase: BKK80_16905.
(9) KDO2-lipid IVA <=> Lauroyl-KDO2-lipid IV(A). Dodecanoyl-[acyl-carrier protein] + KDO2-lipid IVA <=> Lauroyl-KDO2-lipid IV(A) + Acyl-carrier protein (R05146, EC 2.3.1.241). Catalysed by Kdo2-lipid IVA lauroyltransferase/acyltransferase: BKK80_02840, BKK80_02845.
(10) Lauroyl-KDO2-lipid IV(A) <=> KDO2-lipid A. Reaction R05075.

Methionine biosynthesis, aspartate => homoserine => methionine (module M00017, partly present):
(1) L-Aspartate <=> 4-Phospho-L-aspartate. Reaction R00480 (BKK80_09275), as in step 1 of module M00016.
(2) 4-Phospho-L-aspartate <=> L-Aspartate 4-semialdehyde. Reaction R02291 (BKK80_15820), as in step 2 of module M00016.
(3) L-Aspartate 4-semialdehyde <=> L-Homoserine. Reaction R01773 (BKK80_14295), as in step 3 of module M00018. Alternatively: Reaction R01775 (BKK80_14295), as in step 3 of module M00018.
